Pathway: Sulfur metabolism - Brucella suis VBI22
KEGG pathway bsv00920
Organism: Brucella suis VBI22 (Prokaryotes > Bacteria > Alphaproteobacteria > Brucella)
The steps and any description are KEGG's general ones. This genome's genes are matched to them by orthology.
Class: Metabolism > Energy metabolism

Sulfur is an essential element for life and the metabolism of organic sulfur compounds plays an important role in the global sulfur cycle. Sulfur occurs in various oxidation states ranging from +6 in sulfate to -2 in sulfide (H2S). Sulfate reduction can occur in both an energy consuming assimilatory pathway and an energy producing dissimilatory pathway. The assimilatory pathway, which is found in a wide range of organisms, produces reduced sulfur compounds for the biosynthesis of S-containing amino acids and does not lead to direct excretion of sulfide. In the dissimilatory pathway, which is restricted to obligatory anaerobic bacterial and archaeal lineages, sulfate (or sulfur) is the terminal electron acceptor of the respiratory chain producing large quantities of inorganic sulfide. Both pathways start from the activation of sulfate by reaction with ATP to form adenylyl sulfate (APS). In the assimilatory pathway APS is converted to 3'-phosphoadenylyl sulfate (PAPS) and then reduced to sulfite, and sulfite is further reduced to sulfide by the assimilatory sulfite reductase. In the dissimilatory pathway APS is directly reduced to sulfite, and sulfite is further reduced to sulfide by the dissimilatory sulfite reductase. The capacity for oxidation of sulfur is quite widespread among bacteria and archaea, comprising phototrophs and chemolithoautotrophs. The SOX (sulfur-oxidation) system is a well-known sulfur oxidation pathway and is found in both photosynthetic and non-photosynthetic sulfur-oxidizing bacteria. Green sulfur bacteria and purple sulfur bacteria carry out anoxygenic photosynthesis with reduced sulfur compounds such as sulfide and elemental sulfur, as well as thiosulfate (in some species with the SOX system), as the electron donor for photoautotrophic growth. In some chemolithoautotrophic sulfur oxidizers (such as Thiobacillus denitrificans), it has been suggested that dissimilatory sulfur reduction enzymes operate in the reverse direction, forming a sulfur oxidation pathway from sulfite to APS and then to sulfate.

[Assimilatory sulfate reduction, sulfate => H2S (module M00176, complete in this genome)]
Step 1: Sulfate <=> Adenylyl sulfate. ATP + Sulfate <=> Diphosphate + Adenylyl sulfate (R00529, EC 2.7.7.4). Catalysed by bifunctional enzyme CysN/CysC: cysNC (BSVBI22_A0194); sulfate adenylyltransferase subunit 2: cysD (BSVBI22_A0193).
Step 2: Adenylyl sulfate => 3'-Phosphoadenylyl sulfate. ATP + Adenylyl sulfate <=> ADP + 3'-Phosphoadenylyl sulfate (R00509, EC 2.7.1.25). Catalysed by bifunctional enzyme CysN/CysC: cysNC.
Step 3: 3'-Phosphoadenylyl sulfate => Sulfite. Thioredoxin + 3'-Phosphoadenylyl sulfate <=> Thioredoxin disulfide + Sulfite + Adenosine 3',5'-bisphosphate (R02021, EC 1.8.4.8). Catalysed by phosphoadenosine phosphosulfate reductase: cysH (BSVBI22_A0182).
Step 4: Sulfite <=> Hydrogen sulfide. Hydrogen sulfide + 3 NADP+ + 3 H2O <=> Sulfite + 3 NADPH + 3 H+ (R00858, EC 1.8.1.2). Catalysed by sulfite reductase (NADPH) flavoprotein alpha-component: BSVBI22_B0229; sulfite reductase (NADPH) hemoprotein beta-component: cysI (BSVBI22_A0181).

[Cysteine biosynthesis, serine => cysteine (module M00021, complete in this genome)]
Step 1: L-Serine => O-Acetyl-L-serine. L-Serine + Acetyl-CoA <=> O-Acetyl-L-serine + CoA (R00586, EC 2.3.1.30). Catalysed by serine O-acetyltransferase: cysE (BSVBI22_A1258).
Step 2: O-Acetyl-L-serine + Hydrogen sulfide => L-Cysteine. O-Acetyl-L-serine + Hydrogen sulfide <=> L-Cysteine + Acetate (R00897, EC 2.5.1.47). Catalysed by cysteine synthase: BSVBI22_A1049.

[Further reactions]
  3-(Methylthio)propanoyl-CoA => 3-(Methylthio)acryloyl-CoA. 3-(Methylthio)propanoyl-CoA + Acceptor <=> 3-(Methylthio)acryloyl-CoA + Reduced acceptor (R11130, EC 1.3.99.41). Catalysed by 3-(methylsulfanyl)propanoyl-CoA dehydrogenase: BSVBI22_A0413, BSVBI22_B0787.
  Thiosulfate => Tetrathionate. 2 Thiosulfate + 2 Ferricytochrome c <=> Tetrathionate + 2 Ferrocytochrome c (R00029, EC 1.8.2.2). Catalysed by thiosulfate dehydrogenase: BSVBI22_B0349.
  3'-Phosphoadenylyl sulfate => Adenylyl sulfate. 3'-Phosphoadenylyl sulfate + H2O <=> Adenylyl sulfate + Orthophosphate (R00508, EC 3.1.3.7). Catalysed by 3'(2'), 5'-bisphosphate nucleotidase: cysQ (BSVBI22_A0195).
  O-Succinyl-L-homoserine + Hydrogen sulfide => Succinate + L-Homocysteine. O-Succinyl-L-homoserine + Hydrogen sulfide <=> L-Homocysteine + Succinate (R01288, EC 2.5.1.-). Catalysed by O-succinylhomoserine sulfhydrylase: metZ (BSVBI22_A0306).
  Thiosulfate => Sulfite. Thiosulfate + Cyanide ion <=> Sulfite + Thiocyanate (R01931, EC 2.8.1.1). Catalysed by thiosulfate/3-mercaptopyruvate sulfurtransferase: BSVBI22_A1051.
  L-Homoserine => O-Succinyl-L-homoserine. Succinyl-CoA + L-Homoserine <=> CoA + O-Succinyl-L-homoserine (R01777, EC 2.3.1.46). Catalysed by homoserine O-succinyltransferase/O-acetyltransferase: metA (BSVBI22_B0481).

[Other genes on the map]
  BSVBI22_A1326: sulfate ABC transporter, sulfate-binding protein, putative [K02048]
  BSVBI22_A0107: sulfate ABC transporter, sulfate-binding protein [K02048, K23163]
  BSVBI22_A0108: sulfate ABC transporter, permease protein [K02046]
  BSVBI22_A1325: sulfate ABC transporter, permease protein, putative [K02046]
  cysW-1 (BSVBI22_A0109): sulfate ABC transporter, permease protein [K02047]
  cysW-2 (BSVBI22_A1324): sulfate ABC transporter, permease protein [K02047]
  BSVBI22_A0110: sulfate ABC transporter, ATP-binding protein, putative [K02045; EC 7.3.2.3]
  BSVBI22_B0280: ABC transporter, periplasmic binding protein, putative [K15553]
  BSVBI22_B1176: taurine ABC transporter, taurine-binding protein [K15553]
  BSVBI22_B0281: ABC transporter, permease protein [K15554]
  BSVBI22_B1178: taurine ABC transporter, permease protein [K15554]
  BSVBI22_B0282: ABC transporter, ATP binding protein [K15555; EC 7.6.2.14]
  BSVBI22_B1177: taurine ABC transporter, ATP-binding protein [K15555; EC 7.6.2.14]

[Compounds on the reference map, across all species]
Acetate; Succinate; 3'-Phosphoadenylyl sulfate; Adenosine 3',5'-bisphosphate; Sulfate; L-Serine; Acetaldehyde; Sulfur; Sulfite; L-Cysteine; L-Homocysteine; Adenylyl sulfate; Taurine; L-Homoserine; Hydrogen sulfide; Thiosulfate; Methanethiol; Dimethyl sulfide; O-Acetyl-L-serine; O-Succinyl-L-homoserine; Trithionate; Tetrathionate; 2-(Methylthio)ethanesulfonate; S,S-Dimethyl-beta-propiothetin; 3-(Methylthio)propanoate; Dimethyl sulfone; Dimethyl sulfoxide; Methanesulfonic acid; Alkanesulfonate; S-Sulfanylglutathione; Polysulfide; 3-(Methylthio)propanoyl-CoA; 3-(Methylthio)acryloyl-CoA

[Modules complete in this genome]
  Cysteine biosynthesis, serine => cysteine (M00021)
  Assimilatory sulfate reduction, sulfate => H2S (M00176)
